ModelinRefCondition_pgp183_9_12_15_c (bgoli/cbmpy-dev), a genome-scale metabolic model of an organism or community that the file does not name: subsystems with one or two reactions
The model file names no subsystems; reactions are grouped by the subsystem or pathway that their identifiers have in BiGG, VMH, KEGG or MetaCyc, so a group may be only a fragment of its pathway.

1. CTP synthase (NH3), EC 6.3.4.2
   ATP + Ammonium + UTP -> ADP + 2 H+ + Phosphate + CTP  (cytosol)
Subsystem: Nucleotide Metabolism

1. Peptidoglycan subunit synthesis Synechocystis sp. PCC6803
   Undecaprenyl-diphospho-N-acetylmuramoyl-(N-acetylglucosamine)-L-ala-D-glu-meso-2,6-diaminopimeloyl-D-ala-D-ala -> H+ + Peptidoglycan subunit of Synechocystis sp. PCC8603 + Undecaprenyl diphosphate  (cytosol)
2. Flypase
   Peptidoglycan subunit of Synechocystis sp. PCC8603 [cytosol] -> Peptidoglycan subunit of Synechocystis sp. PCC8603 [periplasm]
Subsystem: Peptidoglycan biosynthesis

1. pyridoxine oxidase, EC 1.1.3.12, 1.4.3.5
   O2 + Pyridoxine <-> Hydrogen peroxide + Pyridoxal  (cytosol)
2. pyridoxine 5'-phosphate oxidase
   O2 + Pyridoxine 5'-phosphate <-> Hydrogen peroxide + Pyridoxal 5'-phosphate  (cytosol)
Subsystem: Vitamin B6 metabolism

1. succinate-semialdehyde dehydrogenase (NADP) reversible
   H2O + NADP+ + Succinic semialdehyde <-> 2 H+ + NADPH + Succinate  (cytosol)
2. HCO3 equilibration reaction, EC 4.2.1.1
   CO2 + H2O <-> H+ + Bicarbonate  (cytosol)
Subsystem: Butanoate metabolism

1. glycerate kinase, EC 2.7.1.31
   ATP + (R)-Glycerate -> ADP + H+ + 3-Phospho-D-glycerate  (cytosol)
2. glyoxalate carboligase, EC 4.1.1.47
   H+ + 2 Glyoxylate -> CO2 + 2-Hydroxy-3-oxopropanoate  (cytosol)
Subsystem: Glyoxylate Metabolism

1. Precorrin 5 <=> Precorrin 6X, EC 2.1.1.152
   H2O + S-Adenosyl-L-methionine + Precorrin 5 -> H+ + Acetate + S-Adenosyl-L-homocysteine + Precorrin 6A  (cytosol)
2. precorrin-8X methylmutase, EC 5.4.99.61
   H+ + Precorrin 8 -> Hydrogenobyrinate  (cytosol)
Subsystem: Cofactor biosynthesis: Vitamin B12

1. 6-pyruvoyltetrahydropterin synthase, EC 4.2.3.12
   2-Amino-4-hydroxy-6-(erythro-1,2,3-trihydroxypropyl)dihydropteridine triphosphate -> Inorganic triphosphate + 6-Pyruvoyl-5,6,7,8-tetrahydropterin  (cytosol)
Subsystem: Tetrahydrobiopterin

1. catalase, EC 1.11.1.21, 1.11.1.6
   2 Hydrogen peroxide -> O2 + 2 H2O  (cytosol)
Subsystem: ROS Detoxification

1. Heme oxygenase 1, EC 1.14.99.3
   5 H+ + 3 O2 + 3 NADPH + Protoheme -> 3 H2O + 3 NADP+ + Biliverdin + Fe2+ + Carbon monoxide  (cytosol)
2. Nad(p)h biliverdin reductase, EC 1.3.1.24
   H+ + NADPH + Biliverdin -> NADP+ + Bilirubin  (cytosol)
Subsystem: Heme Degradation

1. acetoacetyl CoA reductase, EC 1.1.1.36
   H+ + NADPH + Acetoacetyl-CoA -> NADP+ + (R)-3-Hydroxybutyryl-CoA  (cytosol)
2. PHB synthetasa
   (R)-3-Hydroxybutyryl-CoA + Growing PHB granule -> CoA + PHB granule  (cytosol)
Subsystem: PHB byosynthesis

1. polyphosphate kinase
   ATP + Diphosphate <-> ADP + Inorganic triphosphate  (cytosol)
Subsystem: Respiration

1. Ribulose-bisphosphate carboxylase, EC 1.13.11, 4.1.1.39
   O2 + D-Ribulose 1,5-bisphosphate -> 2 H+ + 3-Phospho-D-glycerate + 2-Phosphoglycolate  (cytosol)
Subsystem: Carbon fixation

1. Pyruvate dehydrogenase (dihydrolipoamide dehydrogenase) reversible, EC 1.8.1, 1.8.1.4
   NAD+ + Dihydrolipoamide <-> H+ + NADH + Lipoamide  (cytosol)
Subsystem: TCA cycle

1. puta3, EC 1.2.1.88, 1.5.1.12
   NAD+ + H2O + L-Glutamate 5-semialdehyde -> 2 H+ + NADH + L-Glutamate  (cytosol)
Subsystem: Amino Acid Metabolism

1. ferredoxin-sulfite reductase, EC 1.8.7.1
   8 H+ + 6 Reduced ferredoxin + Sulfite -> 3 H2O + 6 Oxidized ferredoxin + Hydrogen sulfide  (cytosol)
Subsystem: Sulfur Cysteine and methionine metabolism

1. nucleoside-diphosphate kinase (ATP_dIDP), EC 2.7.4.6
   ATP + dIDP <-> ADP + dITP  (cytosol)
2. sulfate adenylyltransferase, EC 2.7.7.4
   ATP + H+ + Sulfate -> Diphosphate + Adenosine 5'-phosphosulfate  (cytosol)
Subsystem: Nucleotides

1. Cyanophycinase
   2 H2O + Cyanophycin (multi-Larginyl-poli [L--aspartic acid]) polimer (n+2) -> L-Aspartate + L-Arginine + Cyanophycin (multi-Larginyl-poli [L--aspartic acid]) polimer (n)  (cytosol)
2. Cyanophycin sinthetase
   2 ATP + L-Aspartate + L-Arginine + Cyanophycin (multi-Larginyl-poli [L--aspartic acid]) polimer (n) -> 2 ADP + 2 H+ + 2 Phosphate + Cyanophycin (multi-Larginyl-poli [L--aspartic acid]) polimer (n+2)  (cytosol)
Subsystem: cyanophycin metabolism

1. glycerol-3-phosphate dehydrogenase (FAD), EC 1.1.5.3, 1.1.99.5
   FAD [cytosol] + Glycerol 3-phosphate [cytosol] -> Dihydroxyacetone phosphate [cytosol] + FADH2 [extracellular space]
2. ribulose-bisphosphate carboxylase, EC 4.1.1.39
   CO2 + H2O + D-Ribulose 1,5-bisphosphate -> 2 H+ + 2 3-Phospho-D-glycerate  (cytosol)
Subsystem: Central Metabolism

1. squalene mutase (cyclizing), EC 5.4.99.17
   Squalene -> Diploptene  (cytosol)
2. squalene mutase (cyclizing), EC 4.2.1.129
   H2O + Squalene -> Diplopterol  (cytosol)
Subsystem: Steroid biosynthesis

1. nucleoside-diphosphate kinase (ATP_IDP), EC 2.7.4.6
   ATP + IDP <-> ADP + ITP  (cytosol)
2. adenine phosphoribosyltransferase, EC 2.4.2.7
   Diphosphate + 5-Amino-1-(5-Phospho-D-ribosyl)imidazole-4-carboxamide <-> 5-Phospho-alpha-D-ribose 1-diphosphate + C04051  (cytosol)
Subsystem: Purine metabolism

1. Squalene synthase, EC 2.5.1.21
   H+ + NADPH + 2 Farnesyl diphosphate -> NADP+ + 2 Diphosphate + Squalene  (cytosol)
Subsystem: Sterol Metabolism

1. beta-Aminopropion aldehyde_NAD+ oxidoreductase
   NAD+ + H2O + beta-Aminopropion aldehyde -> 2 H+ + NADH + beta-Alanine  (cytosol)
Subsystem: beta-Alanine metabolism

1. pyridoxal oxidase, EC 1.4.3.5
   0.5 O2 + 2 H2O + Ammonium + Pyridoxal <-> 2 Hydrogen peroxide + Pyridoxamine  (cytosol)
Subsystem: Pyridoxine Metabolism

1. NMN synthetase, EC 2.4.2.12
   H+ + 5-Phospho-alpha-D-ribose 1-diphosphate + Nicotinamide -> Diphosphate + NMN  (cytosol)
2. NAD synthase (glutamine-hydrolysing), EC 6.3.5.1
   ATP + H2O + L-Glutamine + Deamino-NAD+ -> H+ + NAD+ + Diphosphate + L-Glutamate + AMP  (cytosol)
Subsystem: NAD Metabolism

1. pyruvate kinase(5), EC 2.7.1.40
   H+ + Phosphoenolpyruvate + IDP -> Pyruvate + ITP  (cytosol)
2. dCTP deaminase, EC 3.5.4.13
   H+ + H2O + CTP -> Ammonium + UTP  (cytosol)
Subsystem: Pyrimidine metabolism

1. Bidirectional [NiFe] Hydrogenase, EC 1.12.1.3, 1.12.1.5
   H+ + NADPH <-> NADP+ + H2  (cytosol)
Subsystem: Hydrogen production

1. pyruvate dehydrogenase (lipoamide), EC 1.2.4.1
   H+ + Pyruvate + Lipoamide -> CO2 + S-Acetyldihydrolipoamide  (cytosol)
2. pyruvate dehydrogenase (dihydrolipoamide) reversible, EC 2.3.1.12, 2.3.1.168
   CoA + S-Acetyldihydrolipoamide <-> Acetyl-CoA + Dihydrolipoamide  (cytosol)
Subsystem: Gluconeogenesis

1. aspartate kinase, irreversible
   ATP + L-Aspartate -> ADP + 4-Phospho-L-aspartate  (cytosol)
2. homoserine dehydrogenase (NADH)
   NAD+ + L-Homoserine <-> H+ + NADH + L-Aspartate 4-semialdehyde  (cytosol)
Subsystem: Glycine, serine, alanine, and threonine metabolism

1. decaprenyl synthase, EC 2.5.1.91
   Farnesyl diphosphate + 7 Isopentenyl diphosphate -> 7 Diphosphate + all trans Decaprenyl diphosphate  (cytosol)
2. undecaprenyl-diphosphate synthase
   Isopentenyl diphosphate + all trans Decaprenyl diphosphate -> Diphosphate + Undecaprenyl diphosphate  (cytosol)
Subsystem: Polyprenyl Metabolism

1. Phenylpyruvate_oxygen oxidoreductase (hydroxylating,decarboxylating), EC 1.13.11.27
   O2 + Phenylpyruvate -> CO2 + 2-Hydroxyphenylacetate  (cytosol)
Subsystem: Phenylalanine metabolism

1. Bicarbonate transport via diffusion (extracellular to periplasm)
   Bicarbonate [extracellular space] <-> Bicarbonate [periplasm]
Subsystem: Transport, Outer Membrane

1. sucrose phosphate synthase, EC 2.4.1.14
   D-Fructose 6-phosphate + UDPglucose -> H+ + UDP + Sucrose 6-phosphate  (cytosol)
2. sucrose-phosphate phosphatase, EC 3.1.3.24
   H2O + Sucrose 6-phosphate -> Phosphate + Sucrose  (cytosol)
Subsystem: Glycogen and sucrose metabolism

1. 3,4-Dihydroxyphenylethyleneglycol_NAD+ oxidoreductase, EC 1.1.1.1
   H+ + 3,4-Dihydroxymandelaldehyde + NADH <-> 3,4-Dihydroxyphenylethyleneglycol + NAD+  (cytosol)
2. 4-Hydroxyphenylpyruvate_oxygen oxidoreductase, EC 1.13.11.27
   3-(4-Hydroxyphenyl)pyruvate + O2 -> CO2 + Homogentisate  (cytosol)
Subsystem: Tyrosine metabolism

1. farnesyltranstransferase, EC 2.5.1.29
   Farnesyl diphosphate + Isopentenyl diphosphate -> Diphosphate + Geranylgeranyl diphosphate  (cytosol)
Subsystem: Cholesterol metabolism

1. thiazole synthesis from xylulose
   Oxidized ferredoxin + L-Cysteine + L-Tyrosine + 1-deoxy-D-xylulose -> H+ + CO2 + H2O + Pyruvate + Ammonium + Reduced ferredoxin + 4-Hydroxy-benzyl alcohol + 4-Methyl-5-(2-hydroxyethyl)-thiazole  (cytosol)
Subsystem: Thiamin Biosynthesis

1. 4-amino-5-hydroxymethyl-2-methylpyrimidine synthetase
   2 H+ + 5-amino-1-(5-phospho-D-ribosyl)imidazole -> Phosphate + 4-Amino-5-hydroxymethyl-2-methylpyrimidine + Glycolaldehyde  (cytosol)
Subsystem: Thiamine metabolism

1. 4'-Phosphopantothenate:L-cysteine ligase, EC 6.3.2, 6.3.2.5
   ATP + L-Cysteine + D-4'-Phosphopantothenate -> H+ + Diphosphate + AMP + N-((R)-4-Phosphopantothenoyl)-L-cysteine  (cytosol)
Subsystem: CoA Biosynthesis

1. co transport via diffusion (extracellular to periplasm)
   Carbon monoxide [extracellular space] <-> Carbon monoxide [periplasm]
Subsystem: Transport, extracellular

1. arginase, EC 3.5.3.1
   H2O + L-Arginine -> Urea + Ornithine  (cytosol)
Subsystem: Urea cycle/amino group metabolism

1. phosphoribulokinase, EC 2.7.1.19
   ATP + D-Ribulose 5-phosphate -> ADP + H+ + D-Ribulose 1,5-bisphosphate  (cytosol)
Subsystem: Calvin cycle/Pentose phosphate pathway

1. dihydroneopterin aldolase
   Dihydroneopterin -> Glycolaldehyde + 2-Amino-4-hydroxy-6-hydroxymethyl-7,8-dihydropteridine  (cytosol)
2. Dihydropteroate synthase
   4-Aminobenzoate + 2-Amino-4-hydroxy-6-hydroxymethyl-7,8-dihydropteridine -> H2O + Dihydropteroate  (cytosol)
Subsystem: Folate biosynthesis

1. Nucleoside-triphosphatase (ATP), EC 3.6.1.15, 3.6.1.3, 3.6.1.5
   ATP + H2O -> ADP + Phosphate + H+  (cytosol)
Subsystem: Biomass and maintenance functions

1. UTP-glucose-1-phosphate uridylyltransferase
   H+ + UTP + D-Glucose 1-phosphate <-> Diphosphate + UDPglucose  (cytosol)
2. galactokinase
   ATP + D-Galactose -> ADP + H+ + alpha-D-Galactose 1-phosphate  (cytosol)
Subsystem: Galactose metabolism

1. phosphoribosylaminoimidazole carboxylase, EC 4.1.1.21
   CO2 + 5-amino-1-(5-phospho-D-ribosyl)imidazole <-> H+ + 5-amino-1-(5-phospho-D-ribosyl)imidazole-4-carboxylate  (cytosol)
Subsystem: IMP Biosynthesis

1. Urea transport via ABC system (periplasm)
   ATP [cytosol] + H2O [cytosol] + Urea [periplasm] -> ADP [cytosol] + H+ [cytosol] + Phosphate [cytosol] + Urea [cytosol]
Subsystem: Transport, ABC system

1. threonine-phosphate decarboxylase
   H+ + L-Threonine O-3-phosphate -> CO2 + D-1-Aminopropan-2-ol O-phosphate  (cytosol)
Subsystem: Vitamin B12 metabolism

1. pantetheine-phosphate adenylyltransferase
   ATP + H+ + Pantetheine 4'-phosphate <-> Diphosphate + Dephospho-CoA  (cytosol)
Subsystem: COA SYNTHESIS

1. aldehyde dehydrogenase (indole-3-acetaldehyde, NAD), EC 1.2.1.3
   NAD+ + H2O + Indole-3-acetaldehyde -> 2 H+ + NADH + Indole-3-acetate  (cytosol)
Subsystem: Tryptophan metabolism

1. UDP-N-acetylmuramoyl-L-alanyl-D-glutamyl-L-lysyl-D-alanyl-D-alanine synthetase (gamma-glutamate), EC 6.3.2.10
   ATP + D-Alanyl-D-alanine + Reduced ferredoxin + UDP-N-acetylmuramoyl-L-alanyl-gamma-D-glutamyl-L-lysine -> ADP + Phosphate + Oxidized ferredoxin + UDP-N-acetylmuramoyl-L-alanyl-gamma-D-glutamyl-L-lysyl-D-alanyl-D-alanine  (cytosol)
Subsystem: Peptidoglycan Metabolism

1. glutathione peridoxase
   Hydrogen peroxide + 2 Reduced glutathione <-> 2 H2O + Oxidized glutathione  (cytosol)
2. glutathione hydralase (periplasmic), EC 3.4.19, 3.4.19.13
   H2O + Reduced glutathione -> L-Glutamate + Cys-Gly  (cytosol)
Subsystem: Glutathione metabolism

1. phosphoglycerate dehydrogenase reversible, EC 1.1.1.95
   NAD+ + 3-Phospho-D-glycerate -> H+ + NADH + 3-Phosphohydroxypyruvate  (cytosol)
2. glycine hydroxymethyltransferase, reversible, EC 2.1.2.1
   5,6,7,8-Tetrahydrofolate + L-Serine <-> H2O + Glycine + 5,10-Methylenetetrahydrofolate  (cytosol)
Subsystem: Glycine and Serine Metabolism

1. cobaltochelatase, EC 6.6.1.2
   ATP + H2O + Co2+ + Hydrogenobyrinate a,c diamide -> ADP + 2 H+ + Phosphate + Cob(II)yrinate a,c diamide  (cytosol)
Subsystem: Cofactor and Prosthetic Group Biosynthesis, Porphyrin and Chlorophyll Metabolism

1. glutamate-1-semialdehyde aminotransferase
   L-Glutamate 1-semialdehyde -> 5-Amino-4-oxopentanoate  (cytosol)
Subsystem: Heme synthesis

1. myo-Inositol-1-phosphate synthase, EC 5.5.1.4
   D-Glucose 6-phosphate -> 1D-myo-Inositol 1-phosphate  (cytosol)
Subsystem: Inositol phosphate metabolism

1. geranylgeranyl diphosphate reductase, EC 1.3.1.83
   3 H+ + 3 NADPH + Geranylgeranyl diphosphate -> 3 NADP+ + Phytyl diphosphate  (cytosol)
Subsystem: Terpenoid Biosynthesis

1. Anthranilate synthase 2, EC 4.1.3.27
   chorismate + Ammonium -> H+ + Pyruvate + H2O + Anthranilate  (cytosol)
Subsystem: Phenylalanine, tyrosine and tryptophan biosynthesis

1. D-Glyceraldehyde dehydrogenase, EC 1.2.1.3
   NAD+ + H2O + D-Glyceraldehyde <-> 2 H+ + NADH + (R)-Glycerate  (cytosol)
Subsystem: Glycerolipid metabolism

1. demethylphylloquinone methyltransferase, EC 2.1.1.163
   S-Adenosyl-L-methionine + Demethylphylloquinone -> H+ + S-Adenosyl-L-homocysteine + Phylloquinone  (cytosol)
Subsystem: Phylloquinone biosynthesis

1. L-serine ammonia-lyase, EC 4.3.1.15, 4.3.1.17, 4.3.1.19
   L-Serine -> Pyruvate + Ammonium  (cytosol)
Subsystem: Glycine, serine and threonine metabolism

1. serine O-acetyltransferase, irreversible
   Acetyl-CoA + L-Serine -> CoA + O-Acetyl-L-serine  (cytosol)
Subsystem: Methionine and cysteine metabolism

1. phosphoribosylglycinamide synthetase
   ATP + Glycine + 5-Phospho-beta-D-ribosylamine -> ADP + H+ + Phosphate + N1-(5-Phospho-D-ribosyl)glycinamide  (cytosol)
2. phosphoribosylaminoimidazolesuccinocarboxamide synthase
   ATP + L-Aspartate + 5-amino-1-(5-phospho-D-ribosyl)imidazole-4-carboxylate <-> ADP + H+ + Phosphate + (S)-2-[5-Amino-1-(5-phospho-D-ribosyl)imidazole-4-carboxamido]succinate  (cytosol)
Subsystem: Purine synthesis

1. urease, EC 3.5.1.5
   2 H+ + H2O + Urea -> CO2 + 2 Ammonium  (cytosol)
Subsystem: UREA CYCLE

1. oxalate decarboxylase, EC 4.1.1.2
   H+ + Oxalate -> CO2 + Formate  (cytosol)
Subsystem: Photorespiration/Glyoxylate Degredation

1. O2 transport (diffusion), lumen
   O2 [thylakoid lumen] <-> O2 [cytosol]
2. H2O transport via diffusion (tilacoid)
   H2O [thylakoid lumen] <-> H2O [cytosol]
Subsystem: Transport: Thylakoid Membrane

1. UDP-N-acetyl-D-glucosamine 2-epimerase (Hydrolysis), EC 3.2.1.183, 5.1.3.14, 5.1.3.7
   H2O + UDP-N-acetyl-D-glucosamine <-> H+ + UDP + N-Acetyl-D-mannosamine  (cytosol)
Subsystem: Aminosugar metabolism

1. Acetolactate decarboxylase, EC 4.1.1.5
   (S)-2-Acetolactate + H+ <-> CO2 + R-Acetoin  (cytosol)
Subsystem: Carbohydrate Metabolism